A KEGG organism pathway
Organism: Caproicibacterium amylolyticum (Prokaryotes > Bacteria > Clostridia > Caproicibacterium)
Derived from the reference map by orthology, which does not show that the pathway is active here.

## Reaction sequence 1
1) D-Galacturonate <=> D-Tagaturonate (R01983, EC 5.3.1.12). Catalysed by glucuronate isomerase: uxaC (H6X83_02185), uxaC (H6X83_05315).
2) D-Tagaturonate <=> D-Altronate. D-Altronate + NAD+ <=> D-Tagaturonate + NADH + H+ (R02555, EC 1.1.1.58). Catalysed by tagaturonate reductase: H6X83_02195.
3) D-Altronate <=> 2-Dehydro-3-deoxy-D-gluconate. D-Altronate <=> 2-Dehydro-3-deoxy-D-gluconate + H2O (R01540, EC 4.2.1.7). Catalysed by altronate hydrolase: H6X83_02200.
4) 2-Dehydro-3-deoxy-D-gluconate <=> 2-Dehydro-3-deoxy-6-phospho-D-gluconate. ATP + 2-Dehydro-3-deoxy-D-gluconate <=> ADP + 2-Dehydro-3-deoxy-6-phospho-D-gluconate (R01541, EC 2.7.1.45). Catalysed by 2-dehydro-3-deoxygluconokinase: H6X83_10075.
5) 2-Dehydro-3-deoxy-6-phospho-D-gluconate <=> Pyruvate + D-Glyceraldehyde 3-phosphate. 2-Dehydro-3-deoxy-6-phospho-D-gluconate <=> D-Glyceraldehyde 3-phosphate + Pyruvate (R05605, EC 4.1.2.14). Catalysed by 2-dehydro-3-deoxyphosphogluconate aldolase / (4S)-4-hydroxy-2-oxoglutarate aldolase: H6X83_02205, H6X83_05310.

## Reaction sequence 2
1) Acetyl-CoA <=> Acetyl phosphate. Acetyl-CoA + Orthophosphate <=> CoA + Acetyl phosphate (R00230, EC 2.3.1.8). Catalysed by phosphate acetyltransferase: pta (H6X83_05355).
2) Acetyl phosphate <=> Acetate. ATP + Acetate <=> ADP + Acetyl phosphate (R00315, EC 2.7.2.1). Catalysed by acetate kinase: H6X83_09200.

## Reaction sequence 3 (genes listed for only part of it)
1) CO2 + D-Ribulose 1,5-bisphosphate <=> 3-Phospho-D-glycerate. Reaction R00024. No gene is listed for this step.
2) 3-Phospho-D-glycerate <=> 3-Phospho-D-glyceroyl phosphate. ATP + 3-Phospho-D-glycerate <=> ADP + 3-Phospho-D-glyceroyl phosphate (R01512, EC 2.7.2.3). Catalysed by phosphoglycerate kinase: pgk (H6X83_00865).
3) 3-Phospho-D-glyceroyl phosphate <=> D-Glyceraldehyde 3-phosphate. D-Glyceraldehyde 3-phosphate + Orthophosphate + NAD+ <=> 3-Phospho-D-glyceroyl phosphate + NADH + H+ (R01061, EC 1.2.1.12). Catalysed by glyceraldehyde 3-phosphate dehydrogenase (phosphorylating): gap (H6X83_00920).
4) D-Glyceraldehyde 3-phosphate <=> Glycerone phosphate (R01015, EC 5.3.1.1). Catalysed by triosephosphate isomerase (TIM): H6X83_00860.
5) D-Glyceraldehyde 3-phosphate + Glycerone phosphate <=> D-Fructose 1,6-bisphosphate. D-Fructose 1,6-bisphosphate <=> Glycerone phosphate + D-Glyceraldehyde 3-phosphate (R01068, EC 4.1.2.13). Catalysed by fructose-bisphosphate aldolase, class II: fba (H6X83_00450).
6) D-Fructose 1,6-bisphosphate <=> D-Fructose 6-phosphate. D-Fructose 1,6-bisphosphate + H2O <=> D-Fructose 6-phosphate + Orthophosphate (R00762, EC 3.1.3.11). Catalysed by fructose-1,6-bisphosphatase III: H6X83_09265.
7) D-Fructose 6-phosphate + D-Glyceraldehyde 3-phosphate <=> D-Erythrose 4-phosphate + D-Xylulose 5-phosphate (R01067, EC 2.2.1.1). Catalysed by transketolase: H6X83_06165, H6X83_06170.
8) D-Erythrose 4-phosphate + Glycerone phosphate <=> Sedoheptulose 1,7-bisphosphate. Sedoheptulose 1,7-bisphosphate <=> Glycerone phosphate + D-Erythrose 4-phosphate (R01829, EC 4.1.2.13). Catalysed by fructose-bisphosphate aldolase, class II: fba.
9) From the product of step 7: D-Erythrose 4-phosphate + D-Fructose 6-phosphate <=> Sedoheptulose 7-phosphate + D-Glyceraldehyde 3-phosphate. Reaction R08575. No gene is listed for this step.
10) From the product of step 8: Sedoheptulose 1,7-bisphosphate <=> Sedoheptulose 7-phosphate. Reaction R01845. No gene is listed for this step.
11) Sedoheptulose 7-phosphate + D-Glyceraldehyde 3-phosphate <=> D-Ribose 5-phosphate + D-Xylulose 5-phosphate (R01641, EC 2.2.1.1). Catalysed by transketolase: H6X83_06165, H6X83_06170.
12) D-Ribose 5-phosphate <=> D-Ribulose 5-phosphate (R01056, EC 5.3.1.6). Catalysed by ribose 5-phosphate isomerase B: rpiB (H6X83_09065).
13) From the product of step 11: D-Xylulose 5-phosphate <=> D-Ribulose 5-phosphate. D-Ribulose 5-phosphate <=> D-Xylulose 5-phosphate (R01529, EC 5.1.3.1). Catalysed by ribulose-phosphate 3-epimerase: rpe (H6X83_14290).
14) D-Ribulose 5-phosphate <=> D-Ribulose 1,5-bisphosphate. Reaction R01523. No gene is listed for this step.

## Reaction sequence 4 (genes listed for only part of it)
1) beta-D-Glucose 6-phosphate <=> D-Glucono-1,5-lactone 6-phosphate. Reaction R02736 or R10907. No gene is listed for this step.
2) D-Glucono-1,5-lactone 6-phosphate <=> 6-Phospho-D-gluconate. Reaction R02035. No gene is listed for this step.
3) 6-Phospho-D-gluconate <=> D-Ribulose 5-phosphate. Reaction R01528 or R10221. No gene is listed for this step.
4) D-Ribulose 5-phosphate <=> D-Xylulose 5-phosphate. Reaction R01529 (rpe), as in step 13 of reaction sequence 3.
5) From the product of step 3: D-Ribulose 5-phosphate <=> D-Ribose 5-phosphate. Reaction R01056 (rpiB), as in step 12 of reaction sequence 3.
6) D-Ribose 5-phosphate + D-Xylulose 5-phosphate <=> Sedoheptulose 7-phosphate + D-Glyceraldehyde 3-phosphate. Reaction R01641 (H6X83_06165, H6X83_06170), as in step 11 of reaction sequence 3.
7) Sedoheptulose 7-phosphate + D-Glyceraldehyde 3-phosphate <=> D-Erythrose 4-phosphate + D-Fructose 6-phosphate. Reaction R08575. No gene is listed for this step.
8) D-Erythrose 4-phosphate + D-Xylulose 5-phosphate <=> D-Fructose 6-phosphate + D-Glyceraldehyde 3-phosphate. Reaction R01067 (H6X83_06165, H6X83_06170), as in step 7 of reaction sequence 3.
9) D-Fructose 6-phosphate <=> alpha-D-Glucose 6-phosphate. alpha-D-Glucose 6-phosphate <=> D-Fructose 6-phosphate (R13199, EC 5.3.1.9). Catalysed by glucose-6-phosphate isomerase: H6X83_06345.
10) alpha-D-Glucose 6-phosphate <=> beta-D-Glucose 6-phosphate (R02739, EC 5.3.1.9). Catalysed by glucose-6-phosphate isomerase: H6X83_06345.

## Further reactions
- Acetyl-CoA <=> Malonyl-CoA. ATP + Acetyl-CoA + HCO3- <=> ADP + Orthophosphate + Malonyl-CoA (R00742, EC 6.4.1.2). Catalysed by acetyl-CoA carboxylase, biotin carboxylase subunit: accC (H6X83_07085); acetyl-CoA carboxylase carboxyl transferase subunit alpha: H6X83_07075; acetyl-CoA carboxylase carboxyl transferase subunit beta: H6X83_07080; acetyl-CoA carboxylase biotin carboxyl carrier protein: accB (H6X83_07095).
- Fumarate <=> (S)-Malate. (S)-Malate <=> Fumarate + H2O (R01082, EC 4.2.1.2). Catalysed by fumarate hydratase subunit alpha: H6X83_03030; fumarate hydratase subunit beta: H6X83_03115.
- Acetoacetyl-CoA <=> Acetyl-CoA. 2 Acetyl-CoA <=> CoA + Acetoacetyl-CoA (R00238, EC 2.3.1.9). Catalysed by acetyl-CoA C-acetyltransferase: H6X83_06045.
- Acetyl-CoA <=> Pyruvate. 2 Reduced ferredoxin + Acetyl-CoA + CO2 + 2 H+ <=> 2 Oxidized ferredoxin + Pyruvate + CoA (R01196, EC 1.2.7.1). Catalysed by pyruvate-ferredoxin/flavodoxin oxidoreductase: nifJ (H6X83_00820).
- Acetyl-CoA <=> Pyruvate. Pyruvate + CoA + Oxidized flavodoxin <=> Acetyl-CoA + CO2 + Reduced flavodoxin (R10866, EC 1.2.8.1). Catalysed by pyruvate-ferredoxin/flavodoxin oxidoreductase: nifJ.
- Pyruvate <=> Phosphoenolpyruvate. ATP + Pyruvate + Orthophosphate <=> AMP + Phosphoenolpyruvate + Diphosphate (R00206, EC 2.7.9.1). Catalysed by pyruvate, orthophosphate dikinase: H6X83_00080.
- 2-Oxoglutarate <=> Isocitrate. Isocitrate + NADP+ <=> 2-Oxoglutarate + CO2 + NADPH + H+ (R00267, EC 1.1.1.42). Catalysed by isocitrate dehydrogenase: H6X83_07645.
- Isocitrate <=> cis-Aconitate. Isocitrate <=> cis-Aconitate + H2O (R01900, EC 4.2.1.3). Catalysed by aconitate hydratase: H6X83_07635.
- cis-Aconitate <=> Citrate. Citrate <=> cis-Aconitate + H2O (R01325, EC 4.2.1.3). Catalysed by aconitate hydratase: H6X83_07635.
- Oxaloacetate + Acetyl-CoA <=> Citrate. Citrate + CoA <=> Acetyl-CoA + H2O + Oxaloacetate (R00351, EC 2.3.3.1). Catalysed by citrate synthase: H6X83_00910, H6X83_09285.
- Isocitrate <=> Oxalosuccinate. Isocitrate + NADP+ <=> Oxalosuccinate + NADPH + H+ (R01899, EC 1.1.1.42). Catalysed by isocitrate dehydrogenase: H6X83_07645.
- Oxalosuccinate <=> 2-Oxoglutarate. Oxalosuccinate <=> 2-Oxoglutarate + CO2 (R00268, EC 1.1.1.42). Catalysed by isocitrate dehydrogenase: H6X83_07645.
- 2-Oxoglutarate <=> L-Glutamate. L-Glutamate + NADP+ + H2O <=> 2-Oxoglutarate + Ammonia + NADPH + H+ (R00248, EC 1.4.1.13, 1.4.1.4). Catalysed by glutamate dehydrogenase (NADP+): gdhA (H6X83_08825); glutamate synthase (NADPH) small chain: gltA (H6X83_06525).
- Glycine <=> L-Serine. 5,10-Methylenetetrahydrofolate + Glycine + H2O <=> Tetrahydrofolate + L-Serine (R00945, EC 2.1.2.1). Catalysed by glycine hydroxymethyltransferase: H6X83_06135.
- D-Glycerate <=> 2-Phospho-D-glycerate. D-Glycerate + ATP <=> 2-Phospho-D-glycerate + ADP (R08572, EC 2.7.1.165). Catalysed by glycerate 2-kinase: H6X83_12565.
- 2-Phospho-D-glycerate <=> Phosphoenolpyruvate. 2-Phospho-D-glycerate <=> Phosphoenolpyruvate + H2O (R00658, EC 4.2.1.11). Catalysed by enolase 1/2/3: eno (H6X83_06335).
- (3S)-3-Hydroxyadipyl-CoA <=> 3-Oxoadipyl-CoA. (3S)-3-Hydroxyadipyl-CoA + NAD+ <=> 3-Oxoadipyl-CoA + NADH + H+ (R06941, EC 1.1.1.157). Catalysed by 3-hydroxybutyryl-CoA dehydrogenase: H6X83_06055.
- CO2 <=> CO. CO + H2O + 2 Oxidized ferredoxin <=> CO2 + 2 Reduced ferredoxin + 2 H+ (R07157, EC 1.2.7.4). Catalysed by anaerobic carbon-monoxide dehydrogenase iron sulfur subunit: H6X83_09385.
- Formate + Tetrahydrofolate <=> 10-Formyltetrahydrofolate. Tetrahydrofolate + Formate + ATP <=> ADP + Orthophosphate + 10-Formyltetrahydrofolate (R00943, EC 6.3.4.3). Catalysed by formate--tetrahydrofolate ligase: H6X83_09090.
- 10-Formyltetrahydrofolate <=> 5,10-Methenyltetrahydrofolate. 5,10-Methenyltetrahydrofolate + H2O <=> 10-Formyltetrahydrofolate + H+ (R01655, EC 3.5.4.9). Catalysed by methylenetetrahydrofolate dehydrogenase (NADP+) / methenyltetrahydrofolate cyclohydrolase: folD (H6X83_03590).
- 5,10-Methenyltetrahydrofolate <=> 5,10-Methylenetetrahydrofolate. 5,10-Methylenetetrahydrofolate + NADP+ <=> 5,10-Methenyltetrahydrofolate + NADPH (R01220, EC 1.5.1.5). Catalysed by methylenetetrahydrofolate dehydrogenase (NADP+) / methenyltetrahydrofolate cyclohydrolase: folD.
- 5,10-Methylenetetrahydrofolate <=> 5-Methyltetrahydrofolate. 5-Methyltetrahydrofolate + NAD+ <=> 5,10-Methylenetetrahydrofolate + NADH + H+ (R07168, EC 1.5.1.54). Catalysed by methylenetetrahydrofolate reductase (NADH): metF (H6X83_06820), H6X83_09040.
- Cadaverine <=> 5-Aminopentanal. Cadaverine + 2-Oxoglutarate <=> 5-Aminopentanal + L-Glutamate (R12214, EC 2.6.1.82). Catalysed by putrescine aminotransferase: H6X83_12845.
- L-Aspartate <=> 4-Phospho-L-aspartate. ATP + L-Aspartate <=> ADP + 4-Phospho-L-aspartate (R00480, EC 2.7.2.4). Catalysed by aspartate kinase: H6X83_05495.
- 4-Phospho-L-aspartate <=> L-Aspartate 4-semialdehyde. L-Aspartate 4-semialdehyde + Orthophosphate + NADP+ <=> 4-Phospho-L-aspartate + NADPH + H+ (R02291, EC 1.2.1.11). Catalysed by aspartate-semialdehyde dehydrogenase: asd (H6X83_06730).
- L-Ribulose 5-phosphate <=> D-Xylulose 5-phosphate (R05850, EC 5.1.3.4). Catalysed by L-ribulose-5-phosphate 4-epimerase: H6X83_11345.
- D-Fructose 6-phosphate <=> D-Fructose 1,6-bisphosphate. ATP + D-Fructose 6-phosphate <=> ADP + D-Fructose 1,6-bisphosphate (R00756, EC 2.7.1.11). Catalysed by 6-phosphofructokinase 1: pfkA (H6X83_03670); ATP-dependent phosphofructokinase / diphosphate-dependent phosphofructokinase: H6X83_05610.
- Acetylene <=> Ethylene. Acetylene + Reduced ferredoxin + 2 H+ + ATP + H2O <=> Ethylene + Oxidized ferredoxin + ADP + Orthophosphate (R05496, EC 1.18.6.1). Catalysed by nitrogenase molybdenum-iron protein alpha chain: H6X83_09880; nitrogenase iron protein NifH: nifH (H6X83_09895); nitrogenase molybdenum-iron protein beta chain: H6X83_09875.
- Ethylene glycol <=> Glycolaldehyde. Ethylene glycol + NAD+ <=> Glycolaldehyde + NADH + H+ (R01781, EC 1.1.1.77). Catalysed by lactaldehyde reductase: fucO (H6X83_10185).
- Pyruvate <=> Phosphoenolpyruvate. ATP + Pyruvate <=> ADP + Phosphoenolpyruvate (R00200, EC 2.7.1.40). Catalysed by pyruvate kinase: pyk (H6X83_08150).
- Pyruvate <=> Acetyl-CoA. Acetyl-CoA + Formate <=> CoA + Pyruvate (R00212, EC 2.3.1.54). Catalysed by formate C-acetyltransferase: pflB (H6X83_14055).
- (S)-3-Hydroxybutanoyl-CoA <=> Acetoacetyl-CoA. (S)-3-Hydroxybutanoyl-CoA + NADP+ <=> Acetoacetyl-CoA + NADPH + H+ (R01976, EC 1.1.1.157). Catalysed by 3-hydroxybutyryl-CoA dehydrogenase: H6X83_06055.
- Oxaloacetate <=> Phosphoenolpyruvate. GTP + Oxaloacetate <=> GDP + Phosphoenolpyruvate + CO2 (R00431, EC 4.1.1.32). Catalysed by phosphoenolpyruvate carboxykinase (GTP): H6X83_00660.
- Oxaloacetate <=> Phosphoenolpyruvate. ITP + Oxaloacetate <=> IDP + Phosphoenolpyruvate + CO2 (R00726, EC 4.1.1.32). Catalysed by phosphoenolpyruvate carboxykinase (GTP): H6X83_00660.
- L-Glutamate <=> L-Glutamine. 2 L-Glutamate + NADP+ <=> L-Glutamine + 2-Oxoglutarate + NADPH + H+ (R00114, EC 1.4.1.13). Catalysed by glutamate synthase (NADPH) small chain: gltA.
- L-Glutamate <=> L-Glutamyl-tRNA(Glu). tRNA(Glu) + L-Glutamate + ATP <=> L-Glutamyl-tRNA(Glu) + Diphosphate + AMP (R05578, EC 6.1.1.17). Catalysed by glutamyl-tRNA synthetase: H6X83_06035.
- 3-Phospho-D-glycerate <=> 3-Phosphonooxypyruvate. 3-Phospho-D-glycerate + NAD+ <=> 3-Phosphonooxypyruvate + NADH + H+ (R01513, EC 1.1.1.95). Catalysed by D-3-phosphoglycerate dehydrogenase / 2-oxoglutarate reductase: H6X83_02350, H6X83_11640.
- Glycerone phosphate <=> Methylglyoxal. Glycerone phosphate <=> Methylglyoxal + Orthophosphate (R01016, EC 4.2.3.3). Catalysed by methylglyoxal synthase: mgsA (H6X83_00230).
- D-Fructose 6-phosphate <=> D-Erythrose 4-phosphate. D-Fructose 6-phosphate + Orthophosphate <=> Acetyl phosphate + D-Erythrose 4-phosphate + H2O (R00761, EC 4.1.2.22). Catalysed by xylulose-5-phosphate/fructose-6-phosphate phosphoketolase: H6X83_10730.
- D-Fructose 6-phosphate <=> D-Fructose 1,6-bisphosphate. Diphosphate + D-Fructose 6-phosphate <=> Orthophosphate + D-Fructose 1,6-bisphosphate (R00764, EC 2.7.1.90). Catalysed by ATP-dependent phosphofructokinase / diphosphate-dependent phosphofructokinase: H6X83_05610.
- D-Ribose 5-phosphate <=> 5-Phospho-alpha-D-ribose 1-diphosphate. ATP + D-Ribose 5-phosphate <=> AMP + 5-Phospho-alpha-D-ribose 1-diphosphate (R01049, EC 2.7.6.1). Catalysed by ribose-phosphate pyrophosphokinase: H6X83_00090.
- Glutaconyl-1-CoA <=> Crotonoyl-CoA. Glutaconyl-1-CoA <=> Crotonoyl-CoA + CO2 (R03028, EC 1.3.8.6, 7.2.4.5). Catalysed by carboxybiotin decarboxylase: H6X83_01190, H6X83_05710; glutaconyl-CoA/methylmalonyl-CoA decarboxylase subunit gamma: H6X83_06425; glutaconyl-CoA/methylmalonyl-CoA decarboxylase subunit delta: H6X83_05705.
- D-Lysine <=> 6-Amino-2-oxohexanoate. D-Lysine + 2-Oxo acid <=> 6-Amino-2-oxohexanoate + D-Amino acid (R02851, EC 2.6.1.21). Catalysed by D-alanine transaminase: H6X83_02380.
- L-Serine <=> O-Acetyl-L-serine. L-Serine + Acetyl-CoA <=> O-Acetyl-L-serine + CoA (R00586, EC 2.3.1.30). Catalysed by serine O-acetyltransferase: cysE (H6X83_12735).
- Hydrogen sulfide + O-Acetyl-L-serine <=> Acetate + L-Cysteine. O-Acetyl-L-serine + Hydrogen sulfide <=> L-Cysteine + Acetate (R00897, EC 2.5.1.47). Catalysed by cysteine synthase: cysK (H6X83_09735), H6X83_09850.
- L-Serine <=> 5,10-Methylenetetrahydromethanopterin. L-Serine + 5,6,7,8-Tetrahydromethanopterin <=> 5,10-Methylenetetrahydromethanopterin + Glycine + H2O (R09099, EC 2.1.2.1). Catalysed by glycine hydroxymethyltransferase: H6X83_06135.
- 2-Phospho-D-glycerate <=> 3-Phospho-D-glycerate (R01518, EC 5.4.2.12). Catalysed by 2,3-bisphosphoglycerate-independent phosphoglycerate mutase: H6X83_00855.
- alpha-D-Glucose 6-phosphate <=> beta-D-Fructose 6-phosphate (R02740, EC 5.3.1.9). Catalysed by glucose-6-phosphate isomerase: H6X83_06345.
- Coenzyme F420 <=> Reduced coenzyme F420. Coenzyme F420 + Hydrogen <=> Reduced coenzyme F420 (R03025, EC 1.12.98.1). Catalysed by coenzyme F420 hydrogenase subunit beta: H6X83_03935.
- L-Aspartate 4-semialdehyde <=> (2S,4S)-4-Hydroxy-2,3,4,5-tetrahydrodipicolinate. L-Aspartate 4-semialdehyde + Pyruvate <=> (2S,4S)-4-Hydroxy-2,3,4,5-tetrahydrodipicolinate + H2O (R10147, EC 4.3.3.7). Catalysed by 4-hydroxy-tetrahydrodipicolinate synthase: H6X83_06735.
- Ammonia <=> L-Glutamine. ATP + L-Glutamate + Ammonia <=> ADP + Orthophosphate + L-Glutamine (R00253, EC 6.3.1.2). Catalysed by glutamine synthetase: H6X83_02670, H6X83_09370, H6X83_09400.
- 3'-Phosphoadenylyl sulfate <=> Adenylyl sulfate. 3'-Phosphoadenylyl sulfate + H2O <=> Adenylyl sulfate + Orthophosphate (R00508, EC 3.1.3.7). Catalysed by bifunctional oligoribonuclease and PAP phosphatase NrnA: H6X83_14250.
- O-Succinyl-L-homoserine + Hydrogen sulfide <=> L-Homocysteine + Succinate (R01288, EC 2.5.1.48). Catalysed by cystathionine gamma-synthase: H6X83_09730.
- Nitrogen <=> Ammonia. 16 ATP + Nitrogen + 8 Reduced ferredoxin + 8 H+ + 16 H2O <=> 16 Orthophosphate + 16 ADP + 8 Oxidized ferredoxin + 2 Ammonia + Hydrogen (R05185, EC 1.18.6.1). Catalysed by nitrogenase molybdenum-iron protein alpha chain: H6X83_09880; nitrogenase iron protein NifH: nifH; nitrogenase molybdenum-iron protein beta chain: H6X83_09875.
- D-Glucose 1-phosphate <=> UDP-glucose. UTP + D-Glucose 1-phosphate <=> Diphosphate + UDP-glucose (R00289, EC 2.7.7.9). Catalysed by UTP--glucose-1-phosphate uridylyltransferase: H6X83_06260.
- D-Fructose 1-phosphate <=> Glycerone phosphate. D-Fructose 1-phosphate <=> Glycerone phosphate + D-Glyceraldehyde (R02568, EC 4.1.2.13). Catalysed by fructose-bisphosphate aldolase, class II: fba.
- alpha-D-Glucose <=> beta-D-Glucose (R01602, EC 5.1.3.3). Catalysed by aldose 1-epimerase: H6X83_05660.
- beta-D-Glucose <=> beta-D-Glucose 6-phosphate. ATP + beta-D-Glucose <=> ADP + beta-D-Glucose 6-phosphate (R01600, EC 2.7.1.2). Catalysed by glucokinase: H6X83_05665, H6X83_11055.
- alpha-D-Glucose <=> alpha-D-Glucose 6-phosphate. ATP + alpha-D-Glucose <=> ADP + alpha-D-Glucose 6-phosphate (R01786, EC 2.7.1.2). Catalysed by glucokinase: H6X83_05665, H6X83_11055.
- D-Glucose 1-phosphate <=> alpha-D-Glucose 6-phosphate (R00959, EC 5.4.2.2). Catalysed by phosphoglucomutase: H6X83_11045, H6X83_14190.
- Butanoyl-CoA <=> Crotonoyl-CoA. Butanoyl-CoA + FAD <=> FADH2 + Crotonoyl-CoA (R01175, EC 1.3.8.1). Catalysed by butyryl-CoA dehydrogenase: H6X83_06060.
- Benzoyl phosphate <=> Benzoate. Benzoyl phosphate + H2O <=> Benzoate + Orthophosphate (R01421, EC 3.6.1.7). Catalysed by acylphosphatase: H6X83_03220.
- D-Glucuronate <=> D-Fructuronate (R01482, EC 5.3.1.12). Catalysed by glucuronate isomerase: uxaC.
- L-Homoserine <=> O-Phospho-L-homoserine. ATP + L-Homoserine <=> ADP + O-Phospho-L-homoserine (R01771, EC 2.7.1.39). Catalysed by homoserine kinase: H6X83_05490.
- O-Phospho-L-homoserine <=> L-Threonine. O-Phospho-L-homoserine + H2O <=> L-Threonine + Orthophosphate (R01466, EC 4.2.3.1). Catalysed by threonine synthase: H6X83_06575.
- L-Threonine <=> Glycine. L-Threonine <=> Glycine + Acetaldehyde (R00751, EC 4.1.2.48). Catalysed by threonine aldolase: H6X83_01385.
- L-Homoserine <=> L-Aspartate 4-semialdehyde. L-Homoserine + NAD+ <=> L-Aspartate 4-semialdehyde + NADH + H+ (R01773, EC 1.1.1.3). Catalysed by homoserine dehydrogenase: H6X83_05485.
- L-Homoserine <=> L-Aspartate 4-semialdehyde. L-Homoserine + NADP+ <=> L-Aspartate 4-semialdehyde + NADPH + H+ (R01775, EC 1.1.1.3). Catalysed by homoserine dehydrogenase: H6X83_05485.
- L-Homoserine <=> O-Succinyl-L-homoserine. Succinyl-CoA + L-Homoserine <=> CoA + O-Succinyl-L-homoserine (R01777, EC 2.3.1.46). Catalysed by homoserine O-succinyltransferase/O-acetyltransferase: metA (H6X83_04330).
- L-Rhamnose <=> L-Rhamnulose (R02437, EC 5.3.1.14). Catalysed by L-rhamnose isomerase: H6X83_10195.
- L-Rhamnulose <=> L-Rhamnulose 1-phosphate. ATP + L-Rhamnulose <=> ADP + L-Rhamnulose 1-phosphate (R03014, EC 2.7.1.5). Catalysed by rhamnulokinase: rhaB (H6X83_10200).
- (S)-Lactate <=> Pyruvate. (S)-Lactate + NAD+ <=> Pyruvate + NADH + H+ (R00703, EC 1.1.1.27). Catalysed by L-lactate dehydrogenase: H6X83_08990, H6X83_12140.
- D-Mannonate <=> D-Fructuronate. D-Mannonate + NAD+ <=> D-Fructuronate + NADH + H+ (R02454, EC 1.1.1.57). Catalysed by fructuronate reductase: H6X83_02635.
- N-Succinyl-LL-2,6-diaminoheptanedioate <=> LL-2,6-Diaminoheptanedioate. N-Succinyl-LL-2,6-diaminoheptanedioate + H2O <=> Succinate + LL-2,6-Diaminoheptanedioate (R02734, EC 3.5.1.18). Catalysed by succinyl-diaminopimelate desuccinylase: H6X83_09625.
- LL-2,6-Diaminoheptanedioate <=> meso-2,6-Diaminoheptanedioate (R02735, EC 5.1.1.7). Catalysed by diaminopimelate epimerase: H6X83_08820.
- meso-2,6-Diaminoheptanedioate <=> L-Lysine. meso-2,6-Diaminoheptanedioate <=> L-Lysine + CO2 (R00451, EC 4.1.1.20). Catalysed by diaminopimelate decarboxylase: lysA (H6X83_06610).
- 2-Carboxy-2,5-dihydro-5-oxofuran-2-acetate <=> 2-Oxo-2,3-dihydrofuran-5-acetate. 2-Carboxy-2,5-dihydro-5-oxofuran-2-acetate <=> 2-Oxo-2,3-dihydrofuran-5-acetate + CO2 (R03470, EC 4.1.1.44). Catalysed by 4-carboxymuconolactone decarboxylase: H6X83_09965.
- D-Allose 6-phosphate <=> D-Allulose 6-phosphate (R09030, EC 5.3.1.6). Catalysed by ribose 5-phosphate isomerase B: rpiB.
- O-Phospho-L-serine <=> 3-Phosphonooxypyruvate. O-Phospho-L-serine + 2-Oxoglutarate <=> 3-Phosphonooxypyruvate + L-Glutamate (R04173, EC 2.6.1.52). Catalysed by phosphoserine aminotransferase: serC (H6X83_11645).
- 2,3,4,5-Tetrahydrodipicolinate <=> (2S,4S)-4-Hydroxy-2,3,4,5-tetrahydrodipicolinate. 2,3,4,5-Tetrahydrodipicolinate + NAD+ + H2O <=> (2S,4S)-4-Hydroxy-2,3,4,5-tetrahydrodipicolinate + NADH + H+ (R04198, EC 1.17.1.8). Catalysed by 4-hydroxy-tetrahydrodipicolinate reductase: H6X83_06740.
- 2,3,4,5-Tetrahydrodipicolinate <=> (2S,4S)-4-Hydroxy-2,3,4,5-tetrahydrodipicolinate. 2,3,4,5-Tetrahydrodipicolinate + NADP+ + H2O <=> (2S,4S)-4-Hydroxy-2,3,4,5-tetrahydrodipicolinate + NADPH + H+ (R04199, EC 1.17.1.8). Catalysed by 4-hydroxy-tetrahydrodipicolinate reductase: H6X83_06740.
- N-Succinyl-LL-2,6-diaminoheptanedioate <=> N-Succinyl-2-L-amino-6-oxoheptanedioate. N-Succinyl-LL-2,6-diaminoheptanedioate + 2-Oxoglutarate <=> N-Succinyl-2-L-amino-6-oxoheptanedioate + L-Glutamate (R04475, EC 2.6.1.17). Catalysed by acetylornithine/N-succinyldiaminopimelate aminotransferase: H6X83_13605.
- D-Mannonate <=> 2-Dehydro-3-deoxy-D-gluconate. D-Mannonate <=> 2-Dehydro-3-deoxy-D-gluconate + H2O (R05606, EC 4.2.1.8). Catalysed by mannonate dehydratase: uxuA (H6X83_02645).
- 2,4-Diamino-6-nitrotoluene <=> 2,4-Diamino-6-hydroxylaminotoluene (R08034, EC 1.12.99.6, 1.2.7.1). Catalysed by anaerobic carbon-monoxide dehydrogenase iron sulfur subunit: H6X83_09385.

## Other genes on the map
- kduI (H6X83_05975): 5-dehydro-4-deoxy-D-glucuronate isomerase [K01815; EC 5.3.1.17]

Name of this pathway: Microbial metabolism in diverse environments - Caproicibacterium amylolyticum
KEGG pathway caml01120
Class: Pathway map

## Modules complete in this genome
- Galacturonate degradation, bacteria, galacturonate => pyruvate + glyceraldehyde-3P (M00631)
- Phosphate acetyltransferase-acetate kinase pathway, acetyl-CoA => acetate (M00579)
- Nitrogen fixation, nitrogen => ammonia (M00175)
